Triacylglycerol Degradation TG(18:1(9Z)/22:1(13Z)/18:0) (SMP0012889, PW013752)

Organism: Arabidopsis thaliana
Category: Metabolite Pathway / Metabolic

Summary
In higher plants, the primary seed storage reserve is triacylglycerol rather than carbohydrates. Thus, triacylglycerol degradation is an important pathway from which plants obtain energy for growth. First, triacylglycerol lipase, an enzyme localized to the oil body (storage vacuole) membrane, catalyzes the conversion of a triglyceride into a 1,2-diglyceride. Second, the predicted enzyme diglyceride lipase (coloured orange in the image) is theorized to catalyze the conversion of a 1,2-diglyceride iinto a 2-acylglycerol. Third, a 2-acylglycerol is spontaneously converted into a 1-monoglyceride. Fourth, acylhydrolase catalyzes the conversion of a 1-monoglyceride into glycerol. Fifth, glycerol kinase catalyzes the conversion of glycerol into glycerol 3-phosphate. Sixth, glycerol-3-phosphate dehydrogenase (coloured dark green in the image), localized to the mitochondrial inner membrane, catalyzes the conversion of glycerol 3-phosphate into glycerone phosphate.

Reactions and transport
1. Water + TG(18:1(9Z)/22:1(13Z)/18:0) => Stearic acid + Hydrogen Ion + DG(18:1(9Z)/22:1(13Z)/0:0); catalysed by triacylglycerol lipase (SDP1); EC 3.1.1.3
2. Water + DG(18:1(9Z)/22:1(13Z)/0:0) => MG(0:0/22:1(13Z)/0:0) + Oleic acid + Hydrogen Ion; catalysed by diglyceride lipase (?); EC 3.1.1.34/3.1.1.79
3. MG(0:0/22:1(13Z)/0:0) => MG(22:1(13Z)/0:0/0:0); spontaneous
4. Water + MG(22:1(13Z)/0:0/0:0) => Glycerol + Hydrogen Ion + Erucic acid; catalysed by acylhydrolase (DSEL); EC 3.1.1.23
5. Glycerol + Adenosine triphosphate <=> Adenosine diphosphate + Hydrogen Ion + Glycerol 3-phosphate; catalysed by glycerol kinase (NHO1); EC 2.7.1.30
6. Transport: Glycerol 3-phosphate [Cytosol] => Glycerol 3-phosphate [Mitochondrial Inner Membrane]; transporter: glycerol 3-phosphate transporter (?)
7. Glycerol 3-phosphate + an electron-transfer quinone => Glycerone phosphate + electron-transfer quinol; catalysed by glycerol-3-phosphate dehydrogenase (SDP6); EC 1.1.5.3

Linked pathways
diacylglycerol and triacylglycerol biosynthesis via TG(18:1(9Z)/22:1(13Z)/18:0)

Proteins
glycerol kinase (NHO1, Q9M8L4); acylhydrolase (DSEL, O49523); glycerol 3-phosphate transporter (?, Z0Z000); glycerol-3-phosphate dehydrogenase (SDP6, Q9SS48); diglyceride lipase (?, Z0Z000); triacylglycerol lipase (SDP1, Q9LZA6)

Metabolites
Adenosine diphosphate; Adenosine triphosphate; DG(18:1(9Z)/22:1(13Z)/0:0); Erucic acid; Glycerol; Glycerol 3-phosphate; Glycerone phosphate; Hydrogen Ion; MG(0:0/22:1(13Z)/0:0); MG(22:1(13Z)/0:0/0:0); Oleic acid; Stearic acid; TG(18:1(9Z)/22:1(13Z)/18:0); Water; an electron-transfer quinone; electron-transfer quinol

References
PMID 22303259, PMID 21477884, PMID 14756771, PMID 12586344, PMID 11130712, PMID 27862469, PMID 11130713